One subsystem of Generated by homology with MetaCyc database (JunGeng/Microbiota-D3), a genome-scale metabolic model of an organism or community that the file does not name: 4 reactions and 3 genes.

reaction | equation | compartment | EC | gene rule | PMID
dCDP kinase | ATP + dCDP -> ADP + dCTP | system | 2.7.4.6 | WP_004610092.1 | -
dTMP synthase;thymidylate synthase;5,10-methylenetetrahydrofolate:dUMP C-methyltransferase | dUMP + (-)CH2H4folate -> DIHYDROFOLATE-GLU-N + dTMP | system | 2.1.1.45 | WP_004610277.1 | -
thymidylate kinase;dTMP kinase | ATP + dTMP -> ADP + dTDP | system | 2.7.4.12, 2.7.4.13, 2.7.4.9 | WP_004610850.1 | -
dTDP kinase | ATP + dTDP -> ADP + dTTP | system | 2.7.4.6 | WP_004610092.1 | -

Genes: WP_004610850.1, WP_004610092.1, WP_004610277.1

Subsystem: pyrimidine deoxyribonucleotides de novo biosynthesis IV